Lysine Biosynthesis DAP Pathway in an organism or community that the file does not name
Subsystem of AAA278I18Balanced (celawson87/reverseEcology), a genome-scale metabolic model of an organism or community that the file does not name. It holds 3 reactions and 3 genes.

reaction | equation | compartment | EC | gene rule | PMID
rxn01974: LL-2,6-Diaminoheptanedioate 2-epimerase | LL-2,6-Diaminopimelate ⇌ meso-2,6-Diaminopimelate | cytoplasm | 5.1.1.7 | kb|g.236175.CDS.75 | -
rxn00313: meso-2,6-Diaminoheptanedioate carboxy-lyase | H+ + meso-2,6-Diaminopimelate → CO2 + L-Lysine | cytoplasm | 4.1.1.20 | kb|g.236175.CDS.210 | -
rxn03087: N-Succinyl-L-2,6-diaminoheptanedioate:2-ocoglytarate | 2-Oxoglutarate + N-Succinyl-L-2,6-diaminopimelate ⇌ L-Glutamate + N-Succinyl-L-2-amino-6-oxopimelate | cytoplasm | 2.6.1.17 | kb|g.236175.CDS.501 | -